One subsystem of 1193532.0 (lanl/friendlyNets), a genome-scale metabolic model of uncultured Butyricicoccus sp.: 3 reactions.
The model file names no subsystems; reactions are grouped by the subsystem or pathway that their identifiers have in BiGG, VMH, KEGG or MetaCyc, so a group may be only a fragment of its pathway.

reaction | equation | compartment | EC | gene rule | PMID
RXN-9277 | NADPH + O2 + H+ + 3-Octaprenyl-4-hydroxybenzoate => 3,4-dihydroxy-5-all-trans-octaprenylbenzoate + H2O + NADP | cytosol | 1.14.13.- | - | -
3-octaprenyl-4,5-dihydroxybenzoate methyltransferase | S-Adenosyl-L-methionine + 3,4-dihydroxy-5-all-trans-octaprenylbenzoate => S-Adenosyl-homocysteine + H+ + 3-(3,7,11,15,19,23-octamethyltetracosa-2,6,10,14,18,22-hexaenyl) -4-hydroxy-5-methoxy-benzoic acid | cytosol | 2.1.1.114 | - | -
RXN-9283 | 3-(3,7,11,15,19,23-octamethyltetracosa-2,6,10,14,18,22-hexaenyl) -4-hydroxy-5-methoxy-benzoic acid + H+ => CO2 + 2-Octaprenyl-6-methoxyphenol | cytosol | 4.1.1.- | - | -

Subsystem: ubiquinol-8 biosynthesis (eukaryotic)